One subsystem of AGORA2 Streptococcus mutans TCI 92, a genome-scale metabolic model of Streptococcus mutans TCI 92, version 2.01: 11 reactions and 11 genes.

1. Acetyl Coenzyme A Carboxylase, EC 6.4.1.2
   Acetyl-CoA + ATP + Bicarbonate -> ADP + H+ + Malonyl-CoA + phosphate  (cytosol)
   Genes: K5K_RS0104580
   Rhea 11311; KEGG R00742; MetaNetX MNXR95219

2. Malonyl Coenzyme A-Acp Transacylase, EC 2.3.1.85
   acyl carrier protein + Malonyl-CoA <-> CoA + Malonyl-[acyl-carrier protein]  (cytosol)
   Genes: K5K_RS0107885 or K5K_RS0106130 or K5K_RS0106090 or WP_002262535.1
   MetaNetX MNXR35619

3. Acylcoa Hydrolase, Cis, Cis-11, 14-Eicosadienoyl Coenzyme A
   cis,cis-11,14-eicosadienoyl-CoA + H2O -> CoA + Cis,Cis-11,14-Eicosadienoic Acid + H+  (cytosol)
   Genes: K5K_RS0100560 or WP_002263487.1

4. (13Z,16Z)-Docosadi-13,16-enoyl-CoA hydrolase
   (13Z,16Z)-Docosadi-13,16-enoyl-CoA + H2O <-> CoA + 13,16-Docosadienoic acid + 2 H+  (cytosol)
   Genes: K5K_RS0100560 or WP_002263487.1

5. fatty-acyl-ACP hydrolase, EC 3.1.2.21
   H2O + Octanoyl-ACP (n-C8:0ACP) -> acyl carrier protein + H+ + octanoate (n-C8:0)  (cytosol)
   Genes: K5K_RS0100560 or WP_002263487.1
   MetaNetX MNXR82687

6. Acetyl Coenzyme A Acp Transacylase, EC 2.3.1.38
   acyl carrier protein + Acetyl-CoA <-> Acetyl-ACP + CoA  (cytosol)
   Genes: K5K_RS0107900 and K5K_RS0107875
   MetaNetX MNXR35617

7. fatty-acyl-ACP hydrolase
   Decanoyl-ACP (n-C10:0ACP) + H2O <-> acyl carrier protein + caprate + H+  (cytosol)
   Genes: WP_002263487.1 or K5K_RS0100560

8. Palmitoyl Coenzyme A Hydrolase, EC 3.1.2.2
   clupanodonyl CoA + H2O -> clupanodonic acid + CoA + H+  (cytosol)
   Genes: WP_002263487.1 or K5K_RS0100560

9. Palmitoyl Coenzyme A Hydrolase, EC 3.1.2.2
   11Z,14Z,17Z-Eicosatrienoyl Coenzyme A + H2O -> 11,14,17-Eicosatrienoic acid + CoA + H+  (cytosol)
   Genes: K5K_RS0100560 or WP_002263487.1

10. Palmitoyl Coenzyme A Hydrolase, EC 3.1.2.2
   adrenyl coenzyme A + H2O -> adrenic acid + CoA + H+  (cytosol)
   Genes: K5K_RS0100560 or WP_002263487.1

11. Palmitoyl-CoA:retinol O-acyltransferase
   O2 + Palmitoyl-CoA (n-C16:0CoA) + All-trans-Retinol -> Retinyl Palmitate + CoA + H2O  (cytosol)
   Genes: K5K_RS0104710 or pta [WP_002267685.1]

Genes: K5K_RS0104580, K5K_RS0107900, K5K_RS0107875, K5K_RS0100560, WP_002263487.1, K5K_RS0107885, K5K_RS0106130, K5K_RS0106090, WP_002262535.1, K5K_RS0104710, pta

Subsystem: Fatty acid oxidation